One subsystem of bin.2 (chinnyy/Gapseq_sponge_MAGs), a genome-scale metabolic model of an organism or community that the file does not name: 37 reactions and 4 genes.

1. 3-methyl-2-oxobutanoate:NAD+ oxidoreductase (CoA-mehtylpropanoylating), EC 1.2.1.25
   NAD + CoA + 3-Methyl-2-oxobutanoate -> CO2 + NADH + Isobutyryl-CoA  (cytosol)
   Genes: contig_16_481352_482224
   KEGG R01210; MetaNetX MNXR102173

2. 4-methyl-2-oxopentanoate:NAD+ oxidoreductase (CoA-mehtylpropanoylating), EC 1.2.1.25
   NAD + CoA + 4MOP -> CO2 + NADH + Isovaleryl-CoA  (cytosol)
   Genes: contig_16_481352_482224
   KEGG R01651; MetaNetX MNXR102172

3. (S)-3-methyl-2-oxopentanoate:NAD+ 2-oxidoreductase (CoA-methylbutanoylating), EC 1.2.1.25
   NAD + CoA + 3MOP -> CO2 + NADH + 2-Methylbutyryl-CoA  (cytosol)
   Genes: contig_16_481352_482224
   MetaNetX MNXR102174

4. Butyryl-[acyl-carrier protein]:malonyl-CoA C-acyltransferase(decarboxylating, oxoacyl- and enoyl-reducing), EC 1.3.1.9
   H+ + NADH + But-2-enoyl-[acyl-carrier protein] -> NAD + Butyryl-ACP  (cytosol)
   Genes: contig_16_231438_232364
   KEGG R04429; MetaNetX MNXR108883

5. butyryl-[acyl-carrier protein]:malonyl-[acyl-carrier-protein] C-acyltransferase (decarboxylating), EC 2.3.1.179, 2.3.1.41
   H+ + Butyryl-ACP + Malonyl-acyl-carrierprotein- -> CO2 + 3-Oxohexanoyl-[acp] + ACP  (cytosol)
   Genes: contig_16_1865657_1864572
   KEGG R04952; MetaNetX MNXR109245

6. (3R)-3-Hydroxyhexanoyl-[acyl-carrier-protein]:NADP+ oxidoreductase, EC 1.1.1.100
   NADP + D-3-Hydroxyhexanoyl-[acp] <-> H+ + NADPH + 3-Oxohexanoyl-[acp]  (cytosol)
   Genes: contig_16_1866561_1865902
   KEGG R04953; MetaNetX MNXR94952

7. 3-oxoacyl-[acyl-carrier-protein] synthase III, beta-ketoacyl-ACP synthase III / 3-ketoacyl-acyl carrier protein synthase III (KAS III), EC 2.3.1.179
   Acetyl-CoA + ACP <-> CoA + Acetyl-ACP  (cytosol)
   Genes: contig_16_1865657_1864572

8. Acyl-[acyl-carrier-protein]:malonyl-[acyl-carrier-protein] C-acyltransferase (decarboxylating), EC 2.3.1.179, 2.3.1.41
   H+ + Malonyl-acyl-carrierprotein- + Acetyl-ACP -> CO2 + Acetoacetyl-ACP + ACP  (cytosol)
   Genes: contig_16_1865657_1864572
   KEGG R04355; MetaNetX MNXR100912

9. (3R)-3-Hydroxybutanoyl-[acyl-carrier protein]:NADP+ oxidoreductase, EC 1.1.1.100
   NADP + (R)-3-Hydroxybutanoyl-[acyl-carrier protein] <-> H+ + NADPH + Acetoacetyl-ACP  (cytosol)
   Genes: contig_16_1866561_1865902
   KEGG R04533; MetaNetX MNXR94951

10. Tetradecanoyl-[acyl-carrier protein]:malonyl-CoA C-acyltransferase(decarboxylating, oxoacyl- and enoyl-reducing), EC 1.3.1.9
   H+ + NADH + (2E)-Tetradecenoyl-[acp] -> NAD + Myristoyl-ACP  (cytosol)
   Genes: contig_16_231438_232364
   KEGG R04966; MetaNetX MNXR109255

11. Tetradecanoyl-[acyl-carrier protein]:malonyl-[acyl-carrier-protein] C-acyltransferase (decarboxylating), EC 2.3.1.179, 2.3.1.41
   H+ + Myristoyl-ACP + Malonyl-acyl-carrierprotein- -> CO2 + 3-oxohexadecanoyl-acp + ACP  (cytosol)
   Genes: contig_16_1865657_1864572
   KEGG R04968; MetaNetX MNXR109257

12. (3R)-3-Hydroxypalmitoyl-[acyl-carrier-protein]:NADP+ oxidoreductase, EC 1.1.1.100
   NADP + R-3-hydroxypalmitoyl-acyl-carrierprotein- <-> H+ + NADPH + 3-oxohexadecanoyl-acp  (cytosol)
   Genes: contig_16_1866561_1865902
   KEGG R04543; MetaNetX MNXR94946

13. Dodecanoyl-[acyl-carrier protein]:malonyl-CoA C-acyltransferase(decarboxylating, oxoacyl- and enoyl-reducing), EC 1.3.1.9
   H+ + NADH + (2E)-Dodecenoyl-[acp] -> NAD + Dodecanoyl-ACP  (cytosol)
   Genes: contig_16_231438_232364
   KEGG R04724; MetaNetX MNXR109080

14. dodecanoyl-[acyl-carrier-protein]:malonyl-[acyl-carrier-protein] C-acyltransferase (decarboxylating), EC 2.3.1.179, 2.3.1.41
   H+ + Dodecanoyl-ACP + Malonyl-acyl-carrierprotein- -> CO2 + 3-oxotetradecanoyl-acp + ACP  (cytosol)
   Genes: contig_16_1865657_1864572
   KEGG R04726; MetaNetX MNXR109082

15. (3R)-3-Hydroxytetradecanoyl-[acyl-carrier-protein]:NADP+ oxidoreductase, EC 1.1.1.100
   NADP + HMA <-> H+ + NADPH + 3-oxotetradecanoyl-acp  (cytosol)
   Genes: contig_16_1866561_1865902
   KEGG R04566; MetaNetX MNXR94944

16. Octanoyl-[acyl-carrier protein]:malonyl-CoA C-acyltransferase(decarboxylating, oxoacyl- and enoyl-reducing), EC 1.3.1.9
   H+ + NADH + (2E)-Octenoyl-[acp] -> NAD + Octanoyl-ACP  (cytosol)
   Genes: contig_16_231438_232364
   KEGG R04958; MetaNetX MNXR109249

17. Octanoyl-[acyl-carrier protein]:malonyl-[acyl-carrier-protein] C-acyltransferase (decarboxylating), EC 2.3.1.179, 2.3.1.41
   H+ + Octanoyl-ACP + Malonyl-acyl-carrierprotein- -> CO2 + 3-oxodecanoyl-acp + ACP  (cytosol)
   Genes: contig_16_1865657_1864572
   KEGG R04960; MetaNetX MNXR109251

18. (3R)-3-Hydroxydecanoyl-[acyl-carrier-protein]:NADP+ oxidoreductase, EC 1.1.1.100
   H+ + NADPH + 3-oxodecanoyl-acp -> NADP + (R)-3-Hydroxydecanoyl-[acyl-carrier protein]  (cytosol)
   Genes: contig_16_1866561_1865902
   KEGG R04534; MetaNetX MNXR94941

19. Hexanoyl-[acyl-carrier protein]:malonyl-CoA C-acyltransferase(decarboxylating, oxoacyl- and enoyl-reducing), EC 1.3.1.9
   H+ + NADH + (2E)-Hexenoyl-[acp] -> NAD + Hexanoyl-ACP  (cytosol)
   Genes: contig_16_231438_232364
   KEGG R04955; MetaNetX MNXR109246

20. hexanoyl-[acyl-carrier protein]:malonyl-[acyl-carrier-protein] C-acyltransferase (decarboxylating), EC 2.3.1.179, 2.3.1.41
   H+ + Hexanoyl-ACP + Malonyl-acyl-carrierprotein- -> CO2 + 3-oxooctanoyl-acp + ACP  (cytosol)
   Genes: contig_16_1865657_1864572
   KEGG R04957; MetaNetX MNXR109248

21. (3R)-3-Hydroxyoctanoyl-[acyl-carrier-protein]:NADP+ oxidoreductase, EC 1.1.1.100
   NADP + (R)-3-Hydroxyoctanoyl-[acyl-carrier protein] <-> H+ + NADPH + 3-oxooctanoyl-acp  (cytosol)
   Genes: contig_16_1866561_1865902
   KEGG R04536; MetaNetX MNXR94953

22. Decanoyl-[acyl-carrier protein]:malonyl-CoA C-acyltransferase(decarboxylating, oxoacyl- and enoyl-reducing), EC 1.3.1.9
   H+ + NADH + (2E)-Decenoyl-[acp] -> NAD + Decanoyl-ACP  (cytosol)
   Genes: contig_16_231438_232364
   KEGG R04961; MetaNetX MNXR109252

23. Decanoyl-[acyl-carrier protein]:malonyl-[acyl-carrier-protein] C-acyltransferase (decarboxylating), EC 2.3.1.179, 2.3.1.41
   H+ + Decanoyl-ACP + Malonyl-acyl-carrierprotein- -> CO2 + 3-oxododecanoyl-acp + ACP  (cytosol)
   Genes: contig_16_1865657_1864572
   KEGG R04963; MetaNetX MNXR109254

24. (3R)-3-Hydroxydodecanoyl-[acyl-carrier-protein]:NADP+ oxidoreductase, EC 1.1.1.100
   NADP + D-3-Hydroxydodecanoyl-[acp] <-> H+ + NADPH + 3-oxododecanoyl-acp  (cytosol)
   Genes: contig_16_1866561_1865902
   KEGG R04964; MetaNetX MNXR94942

25. Hexadecanoyl-[acyl-carrier protein]:malonyl-CoA C-acyltransferase(decarboxylating, oxoacyl- and enoyl-reducing), EC 1.3.1.9
   H+ + NADH + (2E)-Hexadecenoyl-[acp] -> NAD + hexadecanoyl-acp  (cytosol)
   Genes: contig_16_231438_232364
   KEGG R04969; MetaNetX MNXR109258

26. acyl-[acyl-carrier-protein]:NAD+ oxidoreductase, EC 1.3.1.9
   H+ + NADH + trans-2,3-Dehydroacyl-[acyl-carrier protein] -> NAD + Acyl-[acyl-carrier protein]  (cytosol)
   Genes: contig_16_231438_232364
   KEGG R01403; MetaNetX MNXR106970

27. rxn07579, EC 1.3.1.9
   H+ + NADH + (2E)-Octadecenoyl-[acp] -> NAD + Stearoyl-[acyl-carrier protein]  (cytosol)
   Genes: contig_16_231438_232364
   KEGG R07765; MetaNetX MNXR111353

28. 3-oxoacyl-[acyl-carrier-protein] reductase (n-C12:1), EC 1.1.1.100
   H+ + NADPH + 3-oxo-cis-dodec-5-enoyl-[acyl-carrier protein] <-> NADP + (R)-3-hydroxy-cis-dodec-5-enoyl-[acyl-carrier protein]  (cytosol)
   Genes: contig_16_1866561_1865902

29. 3-oxoacyl-[acyl-carrier-protein] reductase (n-C14:1), EC 1.1.1.100
   H+ + NADPH + 3-oxo-cis-myristol-7-eoyl-[acyl-carrier protein] <-> NADP + (R)-3-hydroxy-cis-myristol-7-eoyl-[acyl-carrier protein]  (cytosol)
   Genes: contig_16_1866561_1865902

30. 3-oxoacyl-[acyl-carrier-protein] reductase (n-C16:1), EC 1.1.1.100
   H+ + NADPH + 3-oxo-cis-palm-9-eoyl-[acyl-carrier protein] <-> NADP + (R)-3-hydroxy-cis-palm-9-eoyl-[acyl-carrier protein]  (cytosol)
   Genes: contig_16_1866561_1865902

31. 3-oxoacyl-[acyl-carrier-protein] reductase (n-C18:0), EC 1.1.1.100
   H+ + NADPH + 3-Oxooctadecanoyl-[acyl-carrier protein] <-> NADP + R-3-Hydroxyoctadecanoyl-acyl-carrierprotein-  (cytosol)
   Genes: contig_16_1866561_1865902

32. 3-oxoacyl-[acyl-carrier-protein] reductase (n-C18:1), EC 1.1.1.100
   H+ + NADPH + 3-oxo-cis-vacc-11-enoyl-[acyl-carrier protein] <-> NADP + (R)-3-hydroxy-cis-vacc-11-enoyl-[acyl-carrier protein]  (cytosol)
   Genes: contig_16_1866561_1865902

33. enoyl-[acyl-carrier-protein] reductase (NADH) (n-C12:1), EC 1.3.1.9
   H+ + NADH + trans-3-cis-5-dodecenoyl-[acyl-carrier protein] <-> NAD + cis-dodec-5-enoyl-[acyl-carrier protein]  (cytosol)
   Genes: contig_16_231438_232364

34. enoyl-[acyl-carrier-protein] reductase (NADH) (n-C14:1), EC 1.3.1.9
   H+ + NADH + trans-3-cis-7-myristoleoyl-[acyl-carrier protein] <-> NAD + Tetradecenoyl-ACP  (cytosol)
   Genes: contig_16_231438_232364

35. trans hexadecenoyl-[acp] reductase, EC 1.3.1.9
   H+ + NADH + (2E)-Hexadecenoyl-[acp] -> NAD + Palmitoyl-ACP  (cytosol)
   Genes: contig_16_231438_232364

36. enoyl-[acyl-carrier-protein] reductase (NADH) (n-C16:1), EC 1.3.1.9
   H+ + NADH + trans-3-cis-9-palmitoleoyl-[acyl-carrier protein] <-> NAD + Hexadecenoyl-ACP  (cytosol)
   Genes: contig_16_231438_232364

37. enoyl-[acyl-carrier-protein] reductase (NADH) (n-C18:1), EC 1.3.1.9
   H+ + NADH + trans-3-cis-11-vacceoyl-[acyl-carrier protein] <-> NAD + Octadecenoyl-ACP  (cytosol)
   Genes: contig_16_231438_232364

Subsystem: even iso-branched-chain fatty acid biosynthesis